Terpenoid backbone biosynthesis - Streptococcus pneumoniae Hungary19A 6 (serotype 19A)
KEGG pathway spv00900
Organism: Streptococcus pneumoniae Hungary19A 6 (serotype 19A) (Prokaryotes > Bacteria > Bacilli > Streptococcus)
Genes are placed on KEGG's reference pathway by orthology. The organism may not use every step.
Class: Metabolism > Metabolism of terpenoids and polyketides

Terpenoids, also known as isoprenoids, are a large class of natural products consisting of isoprene (C5) units. There are two biosynthetic pathways, the mevalonate pathway and the non-mevalonate pathway or the MEP/DOXP pathway, for the terpenoid building blocks: isopentenyl diphosphate (IPP) and dimethylallyl diphosphate (DMAPP). The action of prenyltransferases then generates higher-order building blocks: geranyl diphosphate (GPP), farsenyl diphosphate (FPP), and geranylgeranyl diphosphate (GGPP), which are the precursors of monoterpenoids (C10), sesquiterpenoids (C15), and diterpenoids (C20), respectively. Condensation of these building blocks gives rise to the precursors of sterols (C30) and carotenoids (C40). The MEP/DOXP pathway is absent in higher animals and fungi, but in green plants the MEP/DOXP and mevalonate pathways co-exist in separate cellular compartments. The MEP/DOXP pathway, operating in the plastids, is responsible for the formation of essential oil monoterpenes and linalyl acetate, some sesquiterpenes, diterpenes, and carotenoids and phytol. The mevalonate pathway, operating in the cytosol, gives rise to triterpenes, sterols, and most sesquiterpenes.

## C10-C20 isoprenoid biosynthesis, bacteria (module M00364, complete in this genome)
1. Dimethylallyl diphosphate + Isopentenyl diphosphate => Geranyl diphosphate. Dimethylallyl diphosphate + Isopentenyl diphosphate <=> Diphosphate + Geranyl diphosphate (R01658, EC 2.5.1.1). Catalysed by geranylgeranyl diphosphate synthase, type II: SPH_1323.
2. Geranyl diphosphate + Isopentenyl diphosphate => trans,trans-Farnesyl diphosphate. Geranyl diphosphate + Isopentenyl diphosphate <=> Diphosphate + trans,trans-Farnesyl diphosphate (R02003, EC 2.5.1.10). Catalysed by geranylgeranyl diphosphate synthase, type II: SPH_1323.
3. trans,trans-Farnesyl diphosphate + Isopentenyl diphosphate => Geranylgeranyl diphosphate. trans,trans-Farnesyl diphosphate + Isopentenyl diphosphate <=> Diphosphate + Geranylgeranyl diphosphate (R02061, EC 2.5.1.29). Catalysed by geranylgeranyl diphosphate synthase, type II: SPH_1323.

## C5 isoprenoid biosynthesis, mevalonate pathway (module M00095, partly present)
1. Acetyl-CoA <=> Acetoacetyl-CoA. Reaction R00238. No gene is listed for this step.
2. Acetoacetyl-CoA + Acetyl-CoA => (S)-3-Hydroxy-3-methylglutaryl-CoA. (S)-3-Hydroxy-3-methylglutaryl-CoA + CoA <=> Acetyl-CoA + H2O + Acetoacetyl-CoA (R01978, EC 2.3.3.10). Catalysed by hydroxymethylglutaryl-CoA synthase: SPH_1836.
3. (S)-3-Hydroxy-3-methylglutaryl-CoA => (R)-Mevalonate. Reaction R02082. No gene is listed for this step.
4. (R)-Mevalonate => (R)-5-Phosphomevalonate. ATP + (R)-Mevalonate <=> ADP + (R)-5-Phosphomevalonate (R02245, EC 2.7.1.36). Catalysed by mevalonate kinase: mvk (SPH_0488).
5. (R)-5-Phosphomevalonate => (R)-5-Diphosphomevalonate. ATP + (R)-5-Phosphomevalonate <=> ADP + (R)-5-Diphosphomevalonate (R03245, EC 2.7.4.2). Catalysed by phosphomevalonate kinase: SPH_0490.
6. (R)-5-Diphosphomevalonate => Isopentenyl diphosphate. ATP + (R)-5-Diphosphomevalonate <=> ADP + Orthophosphate + Isopentenyl diphosphate + CO2 (R01121, EC 4.1.1.33). Catalysed by diphosphomevalonate decarboxylase: mvaD (SPH_0489).
7. Isopentenyl diphosphate <=> Dimethylallyl diphosphate (R01123, EC 5.3.3.2). Catalysed by isopentenyl-diphosphate Delta-isomerase: fni (SPH_0491).

## Further reactions
* (S)-3-Hydroxy-3-methylglutaryl-CoA <=> (R)-Mevalonate. (R)-Mevalonate + CoA + 2 NAD+ <=> (S)-3-Hydroxy-3-methylglutaryl-CoA + 2 NADH + 2 H+ (R02081, EC 1.1.1.88). Catalysed by hydroxymethylglutaryl-CoA reductase: SPH_1835.
* trans,trans-Farnesyl diphosphate => di-trans,poly-cis-Undecaprenyl diphosphate. trans,trans-Farnesyl diphosphate + 8 Isopentenyl diphosphate <=> di-trans,poly-cis-Undecaprenyl diphosphate + 8 Diphosphate (R06447, EC 2.5.1.31). Catalysed by undecaprenyl diphosphate synthase: uppS (SPH_0378).

## Modules complete in this genome
* C10-C20 isoprenoid biosynthesis, bacteria (M00364)
